EMBL GEMs Actinomyces gerencseriae DSM 6844: Nucleotide Salvage Pathway
Organism: Actinomyces gerencseriae DSM 6844
74 reactions and 39 genes.
The model file names no subsystems; reactions are grouped by the subsystem or pathway that their identifiers have in BiGG, VMH, KEGG or MetaCyc, so a group may be only a fragment of its pathway.

reaction | equation | compartment | EC | gene rule | PMID
Adenosine deaminase | Adenosine + H+ + H2O => Inosine + Ammonium | cytosol | 3.5.4.4 | WP_026406722.1 | -
Purine-nucleoside phosphorylase (Inosine) | Inosine + Phosphate <=> Hypoxanthine + Alpha-D-Ribose 1-phosphate | cytosol | 2.4.2.15 | WP_026406921.1 or WP_026408555.1 | -
Hypoxanthine phosphoribosyltransferase (Hypoxanthine) | Hypoxanthine + 5-Phospho-alpha-D-ribose 1-diphosphate => IMP + Diphosphate | cytosol | 2.4.2.8 | WP_026407470.1 | -
Purine-nucleoside phosphorylase (Deoxyinosine) | Deoxyinosine + Phosphate <=> 2-Deoxy-D-ribose 1-phosphate + Hypoxanthine | cytosol | 2.4.2.4 | WP_026406921.1 or WP_026408555.1 | -
Deoxyuridine phosphorylase | Deoxyuridine + Phosphate <=> 2-Deoxy-D-ribose 1-phosphate + Uracil | cytosol | 2.4.2.4 | WP_026406921.1 | -
Purine-nucleoside phosphorylase (Deoxyadenosine) | Deoxyadenosine + Phosphate <=> 2-Deoxy-D-ribose 1-phosphate + Adenine | cytosol | 2.4.2.1 | WP_026406921.1 or WP_026408555.1 | -
Purine-nucleoside phosphorylase (Deoxyguanosine) | Deoxyguanosine + Phosphate <=> 2-Deoxy-D-ribose 1-phosphate + Guanine | cytosol | 2.4.2.4 | WP_026406921.1 or WP_026408555.1 | -
Thymidine phosphorylase | Phosphate + Thymidine <=> 2-Deoxy-D-ribose 1-phosphate + Thymine | cytosol | 2.4.2.4 | - | -
Guanine phosphoribosyltransferase | Guanine + 5-Phospho-alpha-D-ribose 1-diphosphate => GMP + Diphosphate | cytosol | 2.4.2.8 | WP_026407470.1 | -
Guanylate kinase (GMP:ATP) | ATP + GMP <=> ADP + GDP | cytosol | 2.7.4.8 | WP_026407152.1 | -
Purine-nucleoside phosphorylase (Guanosine) | Guanosine + Phosphate <=> Guanine + Alpha-D-Ribose 1-phosphate | cytosol | 2.4.2.15 | WP_026406921.1 or WP_026408555.1 | -
Purine-nucleoside phosphorylase (Adenosine) | Adenosine + Phosphate <=> Adenine + Alpha-D-Ribose 1-phosphate | cytosol | 2.4.2.1 | WP_026406921.1 or WP_026408555.1 | -
Adenine phosphoribosyltransferase | Adenine + 5-Phospho-alpha-D-ribose 1-diphosphate => AMP + Diphosphate | cytosol | 2.4.2.8 | WP_026407191.1 | -
Purine-nucleoside phosphorylase (Xanthosine) | Phosphate + Xanthosine <=> Alpha-D-Ribose 1-phosphate + Xanthine | cytosol | 2.4.2.1 | WP_026406921.1 or WP_026408555.1 | -
Uracil phosphoribosyltransferase | 5-Phospho-alpha-D-ribose 1-diphosphate + Uracil => Diphosphate + UMP | cytosol | 2.4.2.9 | WP_026407158.1 or WP_026407704.1 | -
5'-nucleotidase (UMP) | H2O + UMP => Phosphate + Uridine | cytosol | 3.1.3.5 | WP_026408463.1 | -
Uridine kinase  ATPUridine | ATP + Uridine => ADP + H+ + UMP | cytosol | 2.7.1.48 | WP_026408067.1 | -
UMP kinase | ATP + UMP <=> ADP + UDP | cytosol | 2.7.4.4 | WP_026406437.1 or WP_026407037.1 | -
Uridine kinase (GTP:Uridine) | GTP + Uridine => GDP + H+ + UMP | cytosol | 2.7.1.48 | WP_026408067.1 | -
Adenylate kinase | AMP + ATP <=> 2 ADP | cytosol | 2.7.4.3 | WP_026406667.1 | -
Adentylate kinase (GTP) | AMP + GTP <=> ADP + GDP | cytosol | 2.7.4.4 | WP_026406667.1 | -
Adenosine kinase | Adenosine + ATP => ADP + AMP + H+ | cytosol | 2.7.1.74 | WP_026406667.1 | -
ADPribose diphosphatase | ADPribose + H2O => AMP + 2 H+ + Alpha-D-Ribose 5-phosphate | cytosol | 3.6.1.13 | WP_026407560.1 or WP_051268930.1 | -
ATP amine hydrolysis (spontaneous) | ATP + H+ + H2O => ITP + Ammonium | cytosol | 3.5.4.18 | none (spontaneous) | -
Adentylate kinase (ITP) | AMP + ITP <=> ADP + IDP | cytosol | - | WP_026406667.1 | -
Nucleoside-triphosphatase (ITP) | H2O + ITP => H+ + IDP + Phosphate | cytosol | 3.6.1.5 | WP_026407885.1 | -
Nucleoside triphosphate pyrophosphorylase (itp) | H2O + ITP => H+ + IMP + Diphosphate | cytosol | 3.6.1.8 | WP_051268591.1 | -
Cytosine deaminase | Cytosine + H+ + H2O => Ammonium + Uracil | cytosol | 3.5.4.1 | WP_051268843.1 | -
ATP:cytidine 5'-phosphotransferase | ATP + Cytidine => ADP + CMP + H+ | cytosol | 2.7.1.48 | WP_026408067.1 | -
Cytidine kinase (GTP) | Cytidine + GTP => CMP + GDP + H+ | cytosol | 2.7.1.48 | WP_026408067.1 | -
Cytidylate kinase (CMP) | ATP + CMP <=> ADP + CDP | cytosol | 2.7.4.25 | WP_026407037.1 | -
Nucleoside-diphosphate kinase (ATP:CDP) | ATP + CDP <=> ADP + CTP | cytosol | 2.7.4.6 | WP_026406402.1 | -
Nucleoside-triphosphatase (CTP) | CTP + H2O => CDP + H+ + Phosphate | cytosol | 3.6.1.5 | WP_026407885.1 | -
Ribonucleoside-diphosphate reductase (CDP) | CDP + Reduced thioredoxin => DCDP + H2O + Oxidized thioredoxin | cytosol | 1.17.4.1 | WP_026408221.1 or WP_026408533.1 or (WP_026408151.1 and WP_026408163.1) | -
Cytidylate kinase (dCMP) | ATP + DCMP <=> ADP + DCDP | cytosol | 2.7.4.25 | WP_026407037.1 | -
Nucleoside-diphosphate kinase (ATP:dCDP) | ATP + DCDP <=> ADP + DCTP | cytosol | 2.7.4.6 | WP_026406402.1 | -
DCTP deaminase | DCTP + H+ + H2O => DUTP + Ammonium | cytosol | 3.5.4.13 | WP_026408421.1 | -
Nucleoside-diphosphate kinase (ATP:dUDP) | ATP + DUDP <=> ADP + DUTP | cytosol | 2.7.4.6 | WP_026406402.1 | -
Nucleoside triphosphate pyrophosphorylase (dctp) | DCTP + H2O => DCMP + H+ + Diphosphate | cytosol | 3.6.1.65 | WP_026407647.1 or WP_026408424.1 | -
Nucleoside triphosphate pyrophosphorylase (ctp) | CTP + H2O => CMP + H+ + Diphosphate | cytosol | 3.6.1.8 | WP_026407647.1 or WP_026408424.1 | -
Ribonucleoside triphosphate reductase  CTP | CTP + Reduced thioredoxin => DCTP + H2O + Oxidized thioredoxin | cytosol | 1.17.4.2 | WP_026407302.1 | -
Deoxyadenosine deaminase | Deoxyadenosine + H+ + H2O => Deoxyinosine + Ammonium | cytosol | 3.5.4.4 | WP_026406722.1 | -
Deoxyadenylate kinase | ATP + DAMP <=> ADP + DADP | cytosol | 2.7.4.3 | WP_026406667.1 or WP_026408216.1 | -
Nucleoside-diphosphate kinase (ATP:dADP) | ATP + DADP <=> ADP + DATP | cytosol | 2.7.4.6 | WP_026406402.1 | -
Diguanylate cyclase | 2 GTP => 2 Diphosphate + Cyclic diguanosine monophosphate | cytosol | - | WP_026407282.1 or WP_026407677.1 or WP_026408452.1 or WP_026408458.1 or WP_034495253.1 | -
GTP diphosphohydrolase | GTP + 2 H2O => GMP + 2 H+ + 2 Phosphate | cytosol | 3.6.1.5 | WP_026407190.1 | -
GTP amine hydrolysis (spontaneous) | GTP + H+ + H2O => Ammonium + XTP | cytosol | - | none (spontaneous) | -
Nucleoside triphosphate pyrophosphorylase (xtp) | H2O + XTP => H+ + Diphosphate + Xanthosine 5'-phosphate | cytosol | 3.6.1.66 | WP_051268591.1 | -
5'-nucleotidase (XMP) | H2O + Xanthosine 5'-phosphate => Phosphate + Xanthosine | cytosol | 3.1.3.5 | - | -
Linear diguanylate phosphodiesterase | H2O + 5-Phosphoguanylyl(3->5)guanosine => 2 GMP + H+ | cytosol | - | - | -
Nucleoside-diphosphate kinase (ATP:GDP) | ATP + GDP <=> ADP + GTP | cytosol | 2.7.4.6 | WP_026406402.1 | -
Nucleoside-diphosphate kinase (ATP:UDP) | ATP + UDP <=> ADP + UTP | cytosol | 2.7.4.6 | WP_026406402.1 | -
Ribonucleoside triphosphate reductase  UTP | Reduced thioredoxin + UTP => DUTP + H2O + Oxidized thioredoxin | cytosol | 1.17.4.2 | WP_026407302.1 | -
Nicotinate-nucleotide adenylyltransferase | ATP + H+ + Nicotinate D-ribonucleotide <=> Deamino-NAD+ + Diphosphate | cytosol | 2.7.7.18 | WP_026406913.1 | -
5'-nucleotidase (dUMP) | DUMP + H2O => Deoxyuridine + Phosphate | cytosol | 3.1.3.89 | WP_026408463.1 | -
5'-nucleotidase (UMP) | H2O + UMP => Phosphate + Uridine | periplasm | 3.1.3.5 | WP_034495428.1 | -
Nucleoside-triphosphatase (GTP) | GTP + H2O => GDP + H+ + Phosphate | cytosol | 3.6.5.6 | WP_026407885.1 | -
Nucleoside triphosphate pyrophosphorylase (gtp) | GTP + H2O => GMP + H+ + Diphosphate | cytosol | 3.6.1.8 | WP_026408424.1 | -
Nucleoside triphosphate tripolyhydrolase | GTP + H2O => Guanosine + Inorganic triphosphate | cytosol | - | WP_051268748.1 | -
Ribonucleoside-diphosphate reductase (ADP) | ADP + Reduced thioredoxin => DADP + H2O + Oxidized thioredoxin | cytosol | 1.17.4.1 | WP_026408221.1 or WP_026408533.1 | -
Ribonucleoside-diphosphate reductase (GDP) | GDP + Reduced thioredoxin => DGDP + H2O + Oxidized thioredoxin | cytosol | 1.17.4.1 | WP_026408221.1 or WP_026408533.1 or (WP_026408151.1 and WP_026408163.1) | -
Deoxyguanylate kinase (dGMP:ATP) | ATP + DGMP <=> ADP + DGDP | cytosol | 2.7.4.8 | WP_026407152.1 | -
Nucleoside-diphosphate kinase (ATP:dGDP) | ATP + DGDP <=> ADP + DGTP | cytosol | 2.7.4.6 | WP_026406402.1 | -
Nucleoside triphosphate pyrophosphorylase (dgtp) | DGTP + H2O => DGMP + H+ + Diphosphate | cytosol | 3.6.1.19 | WP_026408424.1 | -
Nucleoside triphosphate tripolyhydrolase | DGTP + H2O => Deoxyguanosine + Inorganic triphosphate | cytosol | 3.1.5.1 | WP_051268748.1 | -
Ribonucleoside-diphosphate reductase (UDP) | Reduced thioredoxin + UDP => DUDP + H2O + Oxidized thioredoxin | cytosol | 1.17.4.1 | WP_026408221.1 or WP_026408533.1 | -
Uridylate kinase (dUMP) | ATP + DUMP <=> ADP + DUDP | cytosol | 2.7.4.9 | WP_084436797.1 | -
Ribonucleoside triphosphate reductase  ATP | ATP + Reduced thioredoxin => DATP + H2O + Oxidized thioredoxin | cytosol | 1.17.4.2 | WP_026407302.1 | -
Ribonucleoside triphosphate reductase  GTP | GTP + Reduced thioredoxin => DGTP + H2O + Oxidized thioredoxin | cytosol | 1.17.4.2 | WP_026407302.1 | -
Thymidylate synthase | DUMP + 5,10-Methylenetetrahydrofolate => 7,8-Dihydrofolate + DTMP | cytosol | 2.1.1.45 | WP_034494900.1 | -
DTMP kinase | ATP + DTMP <=> ADP + DTDP | cytosol | 2.7.4.9 | WP_084436797.1 | -
Nucleoside-diphosphate kinase (ATP:dTDP) | ATP + DTDP <=> ADP + DTTP | cytosol | 2.7.4.6 | WP_026406402.1 | -
5'-nucleotidase (dTMP) | DTMP + H2O => Phosphate + Thymidine | cytosol | 3.1.3.89 | WP_026408463.1 | -
Thymidine kinase (ATP:thymidine) | ATP + Thymidine => ADP + DTMP + H+ | cytosol | 2.7.1.21 | - | -

Genes: WP_026406722.1, WP_026406667.1, WP_026407560.1, WP_051268930.1, WP_026407191.1, WP_051268843.1, WP_026408067.1, WP_026407037.1, WP_026408216.1, WP_026408421.1, WP_026407152.1, WP_026407282.1, WP_026407677.1, WP_026408452.1, WP_026408458.1, WP_034495253.1, WP_084436797.1, WP_026406921.1, WP_026407190.1, WP_026407470.1, WP_026406402.1, WP_026406913.1, WP_026408463.1, WP_034495428.1, WP_026407885.1, WP_026408424.1, WP_051268591.1, WP_026407647.1, WP_051268748.1, WP_026408555.1, WP_026408221.1, WP_026408533.1, WP_026408151.1, WP_026408163.1, WP_026407302.1, WP_034494900.1, WP_026406437.1, WP_026407158.1, WP_026407704.1